Organism: Homo sapiens
Category: Metabolite Pathway / Metabolic

Steps
1. NADH + Dihydroxyacetone phosphate + Hydrogen Ion => NAD + Glycerol 3-phosphate; catalyst: Glycerol-3-phosphate dehydrogenase [NAD(+)], cytoplasmic (GPD1)
2. Anteisopentacosanoyl-CoA + Glycerol 3-phosphate => Coenzyme A + LPA(a-25:0/0:0); catalyst: Glycerol-3-phosphate acyltransferase 1, mitochondrial (GPAM)
3. LPA(a-25:0/0:0) + Lauroyl-CoA => Coenzyme A + PA(a-25:0/12:0); catalyst: 1-acyl-sn-glycerol-3-phosphate acyltransferase alpha (AGPAT1)
4. Water + PA(a-25:0/12:0) => Phosphate + DG(a-25:0/12:0/0:0); catalyst: Phosphatidate phosphatase LPIN1 (LPIN1)
5. Isodocosanoyl-CoA + DG(a-25:0/12:0/0:0) => Coenzyme A + TG(a-25:0/12:0/i-22:0); catalyst: Diacylglycerol O-acyltransferase 1 (DGAT1)

Linked pathways
Glycolysis via Dihydroxyacetone phosphate

Proteins
Glycerol-3-phosphate acyltransferase 1, mitochondrial (GPAM, Q9HCL2); Glycerol-3-phosphate dehydrogenase [NAD(+)], cytoplasmic (GPD1, P21695); 1-acyl-sn-glycerol-3-phosphate acyltransferase alpha (AGPAT1, Q99943); Diacylglycerol O-acyltransferase 1 (DGAT1, O75907); Phosphatidate phosphatase LPIN1 (LPIN1, Q14693)

Metabolites
Anteisopentacosanoyl-CoA; Coenzyme A; DG(a-25:0/12:0/0:0); Dihydroxyacetone phosphate; Glycerol 3-phosphate; Hydrogen Ion; Isodocosanoyl-CoA; LPA(a-25:0/0:0); Lauroyl-CoA; NAD; NADH; PA(a-25:0/12:0); Phosphate; TG(a-25:0/12:0/i-22:0); Water

Description
A triglyceride (TG, triacylglycerol, TAG, or triacylglyceride) is an ester derived from glycerol and three fatty acids. Triglycerides are the main constituents of body fat in humans and other animals, as well as vegetable fat. They are also present in the blood to enable the bidirectional transference of adipose fat and blood glucose from the liver, and are a major component of human skin oils. (Wikipedia) De novo biosynthesis of triglycerides is also known as the phosphatidic acid pathway, and it is mainly associated with the liver and adipose tissue. All membrane-localized enzymes are coloured dark green in the image. First, dihydroxyacetone phosphate (or glycerone phosphate) from glycolysis is used by the cytosolic enzyme glycerol-3-phosphate dehydrogenase [NAD(+)] to synthesize sn-glycerol 3-phosphate. Second, the mitochondrial outer membrane enzyme glycerol-3-phosphate acyltransferase esterifies an acyl-group to the sn-1 position of sn-glycerol 3-phosphate to form 1-acyl-sn-glycerol 3-phosphate (lysophosphatidic acid or LPA). The next three steps are localized to the endoplasmic reticulum membrane. The enzyme 1-acyl-sn-glycerol-3-phosphate acyltransferase converts LPA into phosphatidic acid (1,2-diacyl-sn-glycerol 3-phosphate) by esterifying an acyl-group to the sn-2 position of the glycerol backbone. Next, magnesium-dependent phosphatidate phosphatase catalyzes the conversion of phosphatidic acid into diacylglycerol. Last, the enzyme diacylglycerol O-acyltransferase synthesizes triacylglycerol from diacylglycerol and a fatty acyl-CoA.

References
PMID 18238778, PMID 21873652, PMID 16214399, PMID 8944226, PMID 24549054, PMID 7772607, PMID 14702039, PMID 17974005

Pathway: De Novo Triacylglycerol Biosynthesis TG(a-25:0/12:0/i-22:0) (SMP0038791, PW039695)